One subsystem of filtered-Reactions.tbl (DriesClose/Validation-PaRMMoSaHN), a genome-scale metabolic model of an organism or community that the file does not name: 15 reactions and 3 genes.

reaction | equation | compartment | EC | gene rule | PMID
ATP:2'-deoxy-5-hydroxymethylcytidine-5'-diphosphate phosphotransferase | ATP + 2'-Deoxy-5-hydroxymethylcytidine-5'-diphosphate <-> ADP + 2'-Deoxy-5-hydroxymethylcytidine-5'-triphosphate | cytosol | 2.7.4.6 | EGBHEG_24165 | -
ATP:UDP phosphotransferase | ATP + UDP <-> ADP + UTP | cytosol | 2.7.4.6 | EGBHEG_24165 | -
ATP:GDP phosphotransferase | ATP + GDP <-> ADP + GTP | cytosol | 2.7.4.6 | EGBHEG_24165 | -
ATP:nucleoside-diphosphate phosphotransferase | ATP + NDP <-> ADP + NTP | cytosol | 2.7.4.6 | EGBHEG_24165 | -
ATP:GTP 3'-diphosphotransferase | ATP + GTP -> 2 H+ + AMP + Guanosine 5'-triphosphate,3'-diphosphate | cytosol | 2.7.6.5 | EGBHEG_08145 or EGBHEG_21600 | -
ATP:CDP phosphotransferase | ATP + CDP <-> ADP + CTP | cytosol | 2.7.4.6 | EGBHEG_24165 | -
ATP:IDP phosphotransferase | ATP + IDP <-> ADP + ITP | cytosol | 2.7.4.6 | EGBHEG_24165 | -
ATP:dADP phosphotransferase | ATP + dADP <-> ADP + dATP | cytosol | 2.7.4.6 | EGBHEG_24165 | -
ATP:dGDP phosphotransferase | ATP + dGDP <-> ADP + dGTP | cytosol | 2.7.4.6 | EGBHEG_24165 | -
ATP:dTDP phosphotransferase | ATP + dTDP <-> ADP + TTP | cytosol | 2.7.4.6 | EGBHEG_24165 | -
ATP:dCDP phosphotransferase | ATP + dCDP <-> ADP + dCTP | cytosol | 2.7.4.6 | EGBHEG_24165 | -
ATP:dUDP phosphotransferase | ATP + dUDP <-> ADP + dUTP | cytosol | 2.7.4.6 | EGBHEG_24165 | -
ATP:dIDP phosphotransferase | ATP + dIDP <-> ADP + dITP | cytosol | 2.7.4.6 | EGBHEG_24165 | -
GDP diphosphokinase | ATP + GDP -> 2 H+ + AMP + Guanosine 3',5'-bis(diphosphate) | cytosol | 2.7.6.5 | EGBHEG_08145 or EGBHEG_21600 | -
guanosine-3',5'-bis(diphosphate) 3'-diphosphohydrolase | H2O + Guanosine 3',5'-bis(diphosphate) -> PPi + GDP | cytosol | 3.1.7.2 | EGBHEG_21600 | -

Subsystem: ppGpp biosynthesis